reduced_model_S4 (LewisLabUCSD/iCHO3K): OXIDATIVE PHOSPHORYLATION
Organism: an organism or community that the file does not name
4 reactions and 43 genes.

reaction | equation | compartment | EC | gene rule | PMID
cytochrome c oxidase, mitochondrial Complex IV | 7.92 H+ [mitochondrion] + o2 [mitochondrion] + 4 ferrocytochrome c [mitochondrion] → 1.96 h2o [mitochondrion] + 4 ferricytochrome c [mitochondrion] + 4 H+ [mitochondrial intermembrane space] + 0.02 superoxide anion [mitochondrion] | several | - | COX1 and COX2 and COX3 and LOC100770670 and LOC100757022 and LOC100765757 and LOC100768321 and LOC100764001 and LOC100757101 and (LOC100766809 or LOC100768457) and LOC113837268 and LOC103161269 and (LOC100756540 or LOC100767351) and (LOC100764866 or LOC100772782) and LOC103158861 and (LOC100756118 or LOC100759281) and LOC100755207 and LOC100767292 and LOC100764018 and LOC100762701 and LOC100761465 and LOC100759549 and LOC100766959 and LOC100761903 and LOC100756398 and LOC100763079 and LOC100772471 and LOC100751499 and LOC100758725 and LOC100758878 and LOC100768660 and LOC100769017 | -
Complex II reaction for respiratory chain | ubiquinone-10 + FADH2 → ubiquinol-10 + FAD | mitochondrion | - | Etfdh or (Etfb and Etfa) | -
inorganic diphosphatase | diphosphate + h2o → H+ + 2 phosphate | cytosol | 3.6.1.1 | Ppa1 or Lhpp or Prune1 | -
inorganic diphosphatase | h2o + diphosphate → H+ + 2 phosphate | mitochondrion | 3.6.1.1 | LOC100756805 | -

Genes: COX1, COX2, COX3, LOC100770670, LOC100757022, LOC100765757, LOC100768321, LOC100764001, LOC100757101, LOC100766809, LOC100768457, LOC113837268, LOC103161269, LOC100756540, LOC100767351, LOC100764866, LOC100772782, LOC103158861, LOC100756118, LOC100759281, LOC100755207, LOC100767292, LOC100764018, LOC100762701, LOC100761465, LOC100759549, LOC100766959, LOC100761903, LOC100756398, LOC100763079, LOC100772471, LOC100751499, LOC100758725, LOC100758878, LOC100768660, LOC100769017, Etfdh, Etfb, Etfa, Ppa1, Lhpp, Prune1, LOC100756805